Cardiolipin Biosynthesis CL(16:1(9Z)/18:0/18:1(9Z)/18:1(11Z)) (SMP0084022, PW085040)

Organism: Caenorhabditis elegans
Category: Metabolic

Description:
Cardiolipin (CL) is an important component of the inner mitochondrial membrane where it constitutes about 20% of the total lipid composition. It is essential for the optimal function of numerous enzymes that are involved in mitochondrial energy metabolism (Wikipedia). Cardiolipin biosynthesis occurs mainly in the mitochondria, but there also exists an alternative synthesis route for CDP-diacylglycerol that takes place in the endoplasmic reticulum. This second route may supplement this pathway. All membrane-localized enzymes are coloured dark green in the image. First, dihydroxyacetone phosphate (or glycerone phosphate) from glycolysis is used by the cytosolic enzyme glycerol-3-phosphate dehydrogenase [NAD(+)] to synthesize sn-glycerol 3-phosphate. Second, the mitochondrial outer membrane enzyme glycerol-3-phosphate acyltransferase esterifies an acyl-group to the sn-1 position of sn-glycerol 3-phosphate to form 1-acyl-sn-glycerol 3-phosphate (lysophosphatidic acid or LPA). Third, the enzyme 1-acyl-sn-glycerol-3-phosphate acyltransferase converts LPA into phosphatidic acid (PA or 1,2-diacyl-sn-glycerol 3-phosphate) by esterifying an acyl-group to the sn-2 position of the glycerol backbone. PA is then transferred to the inner mitochondrial membrane to continue cardiolipin synthesis. Fourth, magnesium-dependent phosphatidate cytidylyltransferase catalyzes the conversion of PA into CDP-diacylglycerol. Fifth, CDP-diacylglycerol--glycerol-3-phosphate 3-phosphatidyltransferase synthesizes phosphatidylglycerophosphate (PGP). Sixth, phosphatidylglycerophosphatase and protein-tyrosine phosphatase dephosphorylates PGP to form phosphatidylglycerol (PG). Last, cardiolipin synthase catalyzes the synthesis of cardiolipin by transferring a phosphatidyl group from a second CDP-diacylglycerol to PG.

Steps:
1. NADH + Dihydroxyacetone phosphate + Hydrogen Ion => NAD + Glycerol 3-phosphate; catalyst: Glycerol-3-phosphate dehydrogenase [NAD(+)], cytoplasmic (gpdh-2)
2. Palmitoleyl-CoA + Glycerol 3-phosphate => Coenzyme A + LPA(16:1(9Z)/0:0); catalyst: Probable glycerol-3-phosphate acyltransferase, mitochondrial (acl-6)
3. Stearoyl-CoA + LPA(16:1(9Z)/0:0) => Coenzyme A + PA(16:1(9Z)/18:0); catalyst: Putative 1-acyl-sn-glycerol-3-phosphate acyltransferase acl-1 (acl-1)
4. Transport: PA(16:1(9Z)/18:0) [Mitochondrial Outer Membrane] => PA(16:1(9Z)/18:0) [Mitochondrial Inner Membrane]
5. PA(16:1(9Z)/18:0) + Cytidine triphosphate => Pyrophosphate + CDP-DG(16:1(9Z)/18:0); catalyst: Phosphatidate cytidylyltransferase (cdgs-1); EC 2.7.7.41
6. CDP-DG(16:1(9Z)/18:0) + Glycerol 3-phosphate => PGP(16:1(9Z)/18:0) + Cytidine monophosphate; catalyst: CDP-diacylglycerol--glycerol-3-phosphate 3-phosphatidyltransferase (pgs-1); EC 2.7.8.5
7. PGP(16:1(9Z)/18:0) + Water => PG(16:1(9Z)/18:0) + Phosphate; catalyst: Uncharacterized protein (F13D11.3)
8. CDP-DG(18:1(9Z)/18:1(11Z)) + PG(16:1(9Z)/18:0) => Cytidine monophosphate + CL(16:1(9Z)/18:0/18:1(9Z)/18:1(11Z)); catalyst: Probable cardiolipin synthase (CMP-forming) (crls-1)

Linked pathways:
Glycolysis via Dihydroxyacetone phosphate

Proteins:
Probable glycerol-3-phosphate dehydrogenase 2 (gpdh-2, P34517); Probable cardiolipin synthase (CMP-forming) (crls-1, O01916); Uncharacterized protein (F13D11.3, Q19388); CDP-diacylglycerol--glycerol-3-phosphate 3-phosphatidyltransferase (pgs-1, Q9BL79); Phosphatidate cytidylyltransferase (cdgs-1, P53439); Putative 1-acyl-sn-glycerol-3-phosphate acyltransferase acl-1 (acl-1, Q93841); Probable glycerol-3-phosphate acyltransferase, mitochondrial (acl-6, Q22949)

Metabolites:
CDP-DG(16:1(9Z)/18:0); CDP-DG(18:1(9Z)/18:1(11Z)); CL(16:1(9Z)/18:0/18:1(9Z)/18:1(11Z)); Coenzyme A; Cytidine monophosphate; Cytidine triphosphate; Dihydroxyacetone phosphate; Glycerol 3-phosphate; Hydrogen Ion; LPA(16:1(9Z)/0:0); NAD; NADH; PA(16:1(9Z)/18:0); PG(16:1(9Z)/18:0); PGP(16:1(9Z)/18:0); Palmitoleyl-CoA; Phosphate; Pyrophosphate; Stearoyl-CoA; Water